AGORA2 Salmonella enterica subsp enterica serovar Enteritidis str 648901 39 2: Pyrimidine catabolism
Organism: Salmonella enterica subsp enterica serovar Enteritidis str 648901 39 2
16 reactions and 21 genes.

1. ATP:2-deoxy-5-hydroxymethylcytidine-5-diphosphate phosphotransferase (2DOHMC5DPT)
   2-Deoxy-5-hydroxymethylcytidine-5-diphosphate + ATP <=> 2-Deoxy-5-hydroxymethylcytidine-5-triphosphate + ADP  (cytosol)
   Genes: WP_000963846.1

2. Cytosine Deaminase (CSND), EC 3.5.4.1
   cytosine + Water + proton => Ammonium + uracil  (cytosol)
   Genes: SEEE1616_RS41740 or WP_001180689.1

3. Pyrimidine-Nucleoside Phosphorylase (Uracil) (PYNP2r), EC 2.4.2.2, 2.4.2.3
   hydrogenphosphate + Uridine <=> alpha-D-Ribose 1-phosphate + uracil  (cytosol)
   Genes: WP_000045169.1 or SEEE1616_RS34000

4. dCTP aminohydrolase (dUMP-forming) (DCTPAH)
   dCTP + 2 Water => dUMP + Ammonium + Diphosphate  (cytosol)
   Genes: WP_000553526.1 or SEEE1616_RS37995

5. 5-Nucleotidase (dUMP) (NTD1), EC 3.1.3.5, 3.1.3.89
   dUMP + Water => Deoxyuridine + hydrogenphosphate  (cytosol)
   Genes: (SEEE1616_RS31790 or SEEE1616_RS40990 or SEEE1616_RS47990 or SEEE1616_RS27245) or SEEE1616_RS37325

6. Dihydropyrimidinase (5, 6-Dihydrouracil) (DHPM1), EC 3.5.2.2
   5,6-dihydrouracil + Water => N-carbamoyl-beta-alaninate + proton  (cytosol)
   Genes: SEEE1616_RS46650

7. Dihydropyrimidinase (Dihydrothymine) (DHPM2), EC 3.5.2.2
   5,6-dihydrothymine + Water => 3-Ureidoisobutyrate + proton  (cytosol)
   Genes: SEEE1616_RS46650

8. DUTP Diphosphatase (DUTPDP), EC 3.6.1.-, 3.6.1.23, 3.6.1.9
   dUTP + Water => dUMP + proton + Diphosphate  (cytosol)
   Genes: (WP_000976078.1 or SEEE1616_RS30240) or (WP_001520197.1 or SEEE1616_RS35955 or WP_001281933.1)

9. 5-Methylcytosine aminohydrolase (MCSNAH1r), EC 3.5.4.1
   5-Methylcytosine + Water + proton => Ammonium + Thymine  (cytosol)
   Genes: SEEE1616_RS41740 or WP_001180689.1

10. Thymidine Phosphorylase (TMDPP), EC 2.4.2.2, 2.4.2.4
   hydrogenphosphate + Thymidine <=> 2-Deoxy-D-ribose 1-phosphate + Thymine  (cytosol)
   Genes: SEEE1616_RS41290 or WP_000477838.1

11. 5-Nucleotidase (UMP) (NTD2), EC 3.1.3.5
   Water + UMP => hydrogenphosphate + Uridine  (cytosol)
   Genes: SEEE1616_RS27245 or SEEE1616_RS31790 or SEEE1616_RS47990 or SEEE1616_RS40990

12. 5-Nucleotidase (dCMP) (NTD3), EC 3.1.3.5, 3.1.3.89
   dCMP + Water => Deoxycytidine + hydrogenphosphate  (cytosol)
   Genes: SEEE1616_RS27245 or SEEE1616_RS40990 or SEEE1616_RS47990 or SEEE1616_RS31790

13. Deoxycytidine Deaminase (DCYTD), EC 3.5.4.5
   Deoxycytidine + Water + proton => Deoxyuridine + Ammonium  (cytosol)
   Genes: (WP_000553526.1 or SEEE1616_RS37995) or SEEE1616_RS29235

14. 5-Nucleotidase (CMP) (NTD4), EC 3.1.3.5, 3.1.3.91
   CMP + Water => Cytidine + hydrogenphosphate  (cytosol)
   Genes: SEEE1616_RS27245 or SEEE1616_RS31790 or SEEE1616_RS40990 or SEEE1616_RS47990

15. Cytidine Deaminase (CYTD), EC 3.5.4.5
   Cytidine + Water + proton => Ammonium + Uridine  (cytosol)
   Genes: (SEEE1616_RS37995 or WP_000553526.1) or SEEE1616_RS29235

16. 5-Nucleotidase (dTMP) (NTD5), EC 3.1.3.35, 3.1.3.5, 3.1.3.89
   dTMP + Water => hydrogenphosphate + Thymidine  (cytosol)
   Genes: SEEE1616_RS47990 or SEEE1616_RS40990 or SEEE1616_RS31790 or SEEE1616_RS27245

Genes: WP_000963846.1, SEEE1616_RS41740, WP_001180689.1, SEEE1616_RS37995, WP_000553526.1, SEEE1616_RS29235, SEEE1616_RS46650, WP_000976078.1, SEEE1616_RS30240, WP_001520197.1, SEEE1616_RS35955, WP_001281933.1, SEEE1616_RS31790, SEEE1616_RS40990, SEEE1616_RS47990, SEEE1616_RS27245, SEEE1616_RS37325, WP_000045169.1, SEEE1616_RS34000, SEEE1616_RS41290, WP_000477838.1